SRR22360822_bin.23 (ParkinsonLab/Chicken_microbiome): L-lysine biosynthesis V
Organism: an organism or community that the file does not name
4 reactions and 1 gene.

1. Isocitrate:NAD+ oxidoreductase (decarboxylating), EC 1.1.1.87, 1.1.1.286
   NAD + Isocitrate -> 2-Oxoglutarate + CO2 + NADH  (cytosol)
   Genes: k141_53845_9213_10115

2. (1R,2S)-1-hydroxybutane-1,2,4-tricarboxylate:NAD+ oxidoreductase (decarboxylating), EC 1.1.1.87, 1.1.1.286
   NAD + Homoisocitrate -> CO2 + NADH + 2-Oxoadipate  (cytosol)
   Genes: k141_53845_9213_10115

3. Isocitrate:NAD+ oxidoreductase (decarboxylating), EC 1.1.1.87, 1.1.1.286
   NAD + D-threo-Isocitric acid -> 2-Oxoglutarate + CO2 + NADH  (cytosol)
   Genes: k141_53845_9213_10115

4. Isocitrate:NAD+ oxidoreductase (decarboxylating), EC 1.1.1.87, 1.1.1.286
   NAD + D-erythro-Isocitric acid -> 2-Oxoglutarate + CO2 + NADH  (cytosol)
   Genes: k141_53845_9213_10115